One subsystem of Path2Models BMID000000141415, a genome-scale metabolic model of Vibrio harveyi (strain ATCC BAA-1116 / BB120): 12 reactions and 17 genes.
The model assigns no subsystems; reactions are grouped by the KEGG pathway of their KEGG reaction, so a group may be only a fragment of its pathway. Arrows are two-way because the pipeline did not curate directions.

reaction | equation | compartment | EC | gene rule | PMID
R07764 | H2O + (2E)-Octadecenoyl-[acp] ⇌ 3-Hydroxyoctadecanoyl-[acp] | intracellular | 4.2.1.134 | VIBHAR_03226 | -
R07763 | H(+) + 3-Oxostearoyl-[acp] + NADPH ⇌ 3-Hydroxyoctadecanoyl-[acp] + NADP(+) | intracellular | 1.1.1.100 | VIBHAR_02553 or VIBHAR_02908 or VIBHAR_05488 or VIBHAR_06461 | -
R07759 | H(+) + 3-oxooctadecanoyl-CoA(4-) + NADPH ⇌ 3-hydroxyoctadecanoyl-CoA(4-) + NADP(+) | intracellular | 1.1.1.-, 1.1.1.211, 1.1.1.330 | VIBHAR_02553 or VIBHAR_02908 or VIBHAR_05488 or VIBHAR_06461 | -
R07760 | H2O + trans-2-octadecenoyl-CoA(4-) ⇌ 3-hydroxyoctadecanoyl-CoA(4-) | intracellular | 4.2.1.-, 4.2.1.134, 4.2.1.17, 4.2.1.74 | - | -
R07762 | CO(2) + 3-Oxostearoyl-[acp] + holo-[acyl-carrier protein] ⇌ carboxyacetyl-[acyl-carrier protein] + palmitoyl-[acyl-carrier protein] | intracellular | 2.3.1.179, 2.3.1.199, 2.3.1.41 | VIBHAR_02906 or VIBHAR_03105 | -
R07951 | H2O + (2E,6Z,9Z,12Z,15Z,18Z)-Tetracosahexa-2,6,9,12,15,18-enoyl-CoA ⇌ (6Z,9Z,12Z,15Z,18Z)-3-Hydroxytetracosapenta-6,9,12,15,18-enoyl-CoA | intracellular | 4.2.1.- | VIBHAR_00460 or VIBHAR_03120 | -
Palmitoyl-CoA hydrolase | H2O + palmitoyl-CoA ⇌ H(+) + palmitate + CoA | intracellular | 3.1.2.2, 3.1.2.22 | VIBHAR_02769 or VIBHAR_01450 or VIBHAR_05801 or VIBHAR_00824 or VIBHAR_01379 or MetaCyc_GJCH_1420_MONOMER | -
Stearoyl-CoA hydrolase | H2O + stearoyl-CoA(4-) ⇌ H(+) + CoA + stearate | intracellular | 3.1.2.2, 3.1.2.20 | VIBHAR_01450 or VIBHAR_05801 | -
Acyl-[acyl-carrier-protein],hydrogen-donor:oxygen oxidoreductase | Oleoyl-[acyl-carrier protein] + 2 H2O + an oxidized electron acceptor ⇌ Octadecanoyl-[acyl-carrier protein] + AH2 + dioxygen | intracellular | 1.14.19.2 | VIBHAR_06094 | -
steroyl-CoA,hydrogen-donor:oxygen oxidoreductase | 2 H(+) + 2 ferrocytochrome b5 + stearoyl-CoA(4-) + dioxygen ⇌ 2 ferricytochrome b5 + 2 H2O + oleoyl-CoA(4-) | intracellular | 1.14.19.1 | VIBHAR_06094 or MetaCyc_GJCH_5079_MONOMER | -
Oleoyl-CoA hydrolase | H2O + oleoyl-CoA(4-) ⇌ H(+) + CoA + oleate | intracellular | 3.1.2.-, 3.1.2.2, 3.1.2.20 | VIBHAR_01450 or VIBHAR_05801 | -
R07935 | H2O + (2E,6Z,9Z,12Z,15Z,18Z,21Z)-Tetracosahepta-2,6,9,12,15,18,21-enoyl- CoA ⇌ (6Z,9Z,12Z,15Z,18Z,21Z)-3-Hydroxytetracosahexa-6,9,12,15,18,21- enoyl-CoA | intracellular | 4.2.1.-, 4.2.1.74 | VIBHAR_00460 or VIBHAR_03120 | -

Subsystem: Biosynthesis of unsaturated fatty acids